626937.0 (lanl/friendlyNets): Pantothenate and CoA biosynthesis
Organism: Christensenella minuta
11 reactions and 7 genes.
The model file names no subsystems; reactions are grouped by the subsystem or pathway that their identifiers have in BiGG, VMH, KEGG or MetaCyc, so a group may be only a fragment of its pathway.

reaction | equation | compartment | EC | gene rule | PMID
CoA:apo-[acyl-carrier-protein] pantetheinephosphotransferase | apo-ACP + CoA ⇌ Adenosine 3-5-bisphosphate + ACP | cytosol | 2.7.8.-, 2.7.8.7 | acpS | -
ATP:pantothenate 4'-phosphotransferase | PAN + ATP → ADP + H+ + 4-phosphopantothenate | cytosol | 2.7.1.33 | B1H56_RS07750 | -
(R)-4'-Phosphopantothenate:L-cysteine ligase | CTP + L-Cysteine + 4-phosphopantothenate → (R)-4'-Phosphopantothenoyl-L-cysteine + PPi + CMP + 2 H+ | cytosol | 6.3.2.5 | coaBC | -
N-[(R)-4'-Phosphopantothenoyl]-L-cysteine carboxy-lyase | H+ + (R)-4'-Phosphopantothenoyl-L-cysteine → CO2 + Phosphopantetheine | cytosol | 4.1.1.36 | coaBC | -
ATP:pantetheine-4'-phosphate adenylyltransferase | Phosphopantetheine + ATP → PPi + Dephospho-CoA | cytosol | 2.7.7.3 | coaD | -
ATP:dephospho-CoA 3'-phosphotransferase | Dephospho-CoA + ATP → ADP + CoA + H+ | cytosol | 2.7.1.24 | coaE | -
(R)-4'-Phosphopantothenate:L-cysteine ligase | ATP + L-Cysteine + 4-phosphopantothenate → PPi + AMP + 2 H+ + (R)-4'-Phosphopantothenoyl-L-cysteine | cytosol | 6.3.2.5, 6.3.2.51 | coaBC | -
ATP:pantothenate 4'-phosphotransferase | N-Pantothenoylcysteine + ATP → ADP + H+ + (R)-4'-Phosphopantothenoyl-L-cysteine | cytosol | 2.7.1.33 | B1H56_RS07750 | -
ATP:pantothenate 4'-phosphotransferase | Pantetheine + ATP → ADP + H+ + Phosphopantetheine | cytosol | 2.7.1.33, 2.7.1.34 | B1H56_RS07750 | -
2,3-Dihydroxy-3-methylbutanoate:NADP+ oxidoreductase (isomerizing) | ALCTT + NADPH + H+ ⇌ NADP + 2,3-Dihydroxy-isovalerate | cytosol | 1.1.1.86 | ilvC | -
2,3-Dihydroxy-3-methylbutanoate hydro-lyase | 2,3-Dihydroxy-isovalerate → 3-Methyl-2-oxobutanoate + H2O | cytosol | 4.2.1.9 | ilvD | -